Glyoxylate and dicarboxylate metabolism in an organism or community that the file does not name
Subsystem of 1496.2545.PATRIC.KEGGprot.bhi (csbl/cdifficile_diet_interactions), a genome-scale metabolic model of an organism or community that the file does not name. It holds 9 reactions and 18 genes.
The model file names no subsystems; reactions are grouped by the subsystem or pathway that their identifiers have in BiGG, VMH, KEGG or MetaCyc, so a group may be only a fragment of its pathway.
Gene identifiers with a prefix, such as cdc:CD196_0040, appear to be sequence matches in KEGG and can belong to other species.

1. Aminomethyltransferase (rxn19763_c), EC 1.4.4.2, 1.8.1.4, 2.1.2.10
   Tetrahydrofolate + NAD + Glycine ⇌ NH3 + 5-10-Methylenetetrahydrofolate + NADH + CO2  (cytosol)
   Genes: cdc:CD196_0040 or cdc:CD196_0669 or cdc:CD196_1581 or cdc:CD196_1580 or cdf:CD630_07290

2. (R)-Glycerate:NADP+ oxidoreductase (rxn01281_c), EC 1.1.1.60
   Glycerate + NADP ⇌ Tartronate semialdehyde + NADPH + H+  (cytosol)
   Genes: cdc:CD196_2655

3. 2-Hydroxy-3-Oxopropionate Reductase (rxn34233_c), EC 1.1.1.60
   NAD + Glycerate ⇌ NADH + H+ + Tartronate semialdehyde  (cytosol)
   Genes: cdc:CD196_2655

4. Oxalate Decarboxylase (rxn34248_c), EC 4.1.1.2
   Oxalate + H+ → CO2 + Formate  (cytosol)
   Genes: bbar:RHAL1_03023

5. Nad+ Oxidoreductase (rxn33328_c), EC 1.17.1.9, 1.2.1.2
   NAD + Formate → NADH + CO2  (cytosol)
   Genes: laqu:R2C4_16760 or soh:D1869_01445 or chv:CHELV3228_0140 or colw:A3Q33_18170 or tos:Theos_1375

6. Phosphoglycolate Phosphatase, Glyoxysomal (rxn35247_c), EC 3.1.3.18
   2-Phosphoglycolate + H2O → Phosphate + Glycolate  (cytosol)
   Genes: cdc:CD196_2412 or cdc:CD196_3397

7. (S)-2-Hydroxy-Acid Oxidase (rxn34231_c), EC 1.1.3.15
   O2 + Glycolate → H2O2 + Glyoxalate  (cytosol)
   Genes: bts:Btus_1991 or cdf:CD630_11730

8. 2-Keto-4-Hydroxyglutaric Aldolase (rxn18964_c), EC 4.1.3.16, 4.1.3.42
   4-Hydroxy-2-oxoglutarate ⇌ Pyruvate + Glyoxalate  (cytosol)
   Genes: cdc:CD196_3441

9. CAT (rxn31381_c), EC 1.11.1.21, 1.11.1.6
   2 H2O2 → 2 H2O + O2  (cytosol)
   Genes: rsa:RSal33209_0845